B. adolescentis H1 (complicatedZ/CGP): Vitamin B6 metabolism
Organism: an organism or community that the file does not name
6 reactions and 5 genes.
The model file names no subsystems; reactions are grouped by the subsystem or pathway that their identifiers have in BiGG, VMH, KEGG or MetaCyc, so a group may be only a fragment of its pathway.

reaction | equation | compartment | EC | gene rule | PMID
rxn00124_c0: ATP:pyridoxal 5'-phosphotransferase | ATP + Pyridoxal -> ADP + Pyridoxal phosphate + H+ | cytosol | 2.7.1.35 | AAJKHIPM_00524 | -
rxn03446_c0: O-Phospho-4-hydroxy-L-threonine phospho-lyase (adding water) | H2O + 4-(Phosphonooxy)-threonine -> Phosphate + 4-Hydroxy-L-threonine | cytosol | 4.2.3.1 | AAJKHIPM_01184 | -
rxn01396_c0: ATP:pyridoxine 5'-phosphotransferase | ATP + Pyridoxol -> ADP + H+ + Pyridoxine phosphate | cytosol | 2.7.1.-, 2.7.1.35 | AAJKHIPM_00524 | -
rxn01807_c0: ATP:pyridoxal 5'-phosphotransferase | ATP + PM -> ADP + H+ + Pyridoxamine phosphate | cytosol | 2.7.1.35 | AAJKHIPM_00524 | -
rxn05144_c0: Pyridoxal 5-phosphate synthase | L-Glutamine + Glyceraldehyde3-phosphate + D-Ribulose5-phosphate -> 3 H2O + Phosphate + Pyridoxal phosphate + L-Glutamate + H+ | cytosol | - | AAJKHIPM_01685 or AAJKHIPM_01686 | -
rxn03445_c0: O-Phospho-4-hydroxy-L-threonine:2-oxoglutarate aminotransferase | 2-Oxoglutarate + 4-(Phosphonooxy)-threonine <-> L-Glutamate + 2-Oxo-3-hydroxy-4-phosphobutanoate | cytosol | 2.6.1.52 | AAJKHIPM_00761 | -

Genes: AAJKHIPM_00524, AAJKHIPM_01184, AAJKHIPM_01685, AAJKHIPM_01686, AAJKHIPM_00761